Methane metabolism in Arabidopsis thaliana
Subsystem of Published model AraGEM, a genome-scale metabolic model of Arabidopsis thaliana. It holds 4 reactions and 14 genes.
The model file names no subsystems; reactions are grouped by the subsystem or pathway that their identifiers have in BiGG, VMH, KEGG or MetaCyc, so a group may be only a fragment of its pathway.

reaction | equation | compartment | EC | gene rule | PMID
fructose-1,6-bisphosphatase, putative / D-fructose-1,6-bisphosphate 1-phosphohydrolase, putative / FBPase, putative | D-Fructose 1,6-bisphosphate + H2O_c => D-Fructose 6-phosphate + Orthophosphate_c | cytosol | - | FBP or HCEF1 | -
alcohol dehydrogenase, putative | NAD+ + S-(Hydroxymethyl)glutathione => H+_c + NADH + S-Formylglutathione | cytosol | - | AT1G22430 or AT1G22440 or AT5G42250 or HOT5 | -
fructose-bisphosphate aldolase, putative | Glycerone phosphate_p + (2R)-2-Hydroxy-3-(phosphonooxy)-propanal_p => D-Fructose 1,6-bisphosphate | plastid | - | PDE345 or FBA1 or FBA6 or FBA8 or FBA7 or FBA5 or FBA2 or FBA4 | -
fructose-1,6-bisphosphatase, putative / D-fructose-1,6-bisphosphate 1-phosphohydrolase, putative / FBPase, putative | D-Fructose 1,6-bisphosphate + H2O_p => D-Fructose 6-phosphate + Orthophosphate_p | plastid | - | FBP or HCEF1 | -